Path2Models BMID000000141599: Glycerophospholipid metabolism
Organism: Ailuropoda melanoleuca
46 reactions and 85 genes.
The model assigns no subsystems; reactions are grouped by the KEGG pathway of their KEGG reaction, so a group may be only a fragment of its pathway. Arrows are two-way because the pipeline did not curate directions.

1. CDP-diacylglycerol:myo-inositol 3-phosphatidyltransferase, EC 2.7.8.11
   H(+) + CMP + a 1-phosphatidyl-1D-myo-inositol <-> myo-inositol + a CDP-diacylglycerol  (intracellular)
   Genes: CDIPT

2. CTP:phosphatidate cytidyltransferase, EC 2.7.7.41
   H(+) + diphosphate(3-) + a CDP-diacylglycerol <-> H(+) + a 1,2-diacylglycerol-3-phosphate + CTP(3-)  (intracellular)
   Genes: CDS2 or CDS1

3. 1,2-diacyl-sn-glycerol 3-phosphate phosphohydrolase, EC 3.1.3.4, 3.1.3.81
   1,2-diacyl-sn-glycerol + phosphate <-> a 1,2-diacylglycerol-3-phosphate + H2O  (intracellular)
   Genes: LPIN1 or LPIN2 or PLPP2 or PLPP1 or LPIN3 or PLPP3 or DGKD or DGKI or DGKA or DGKZ or DGKG or DGKE or DGKH or DGKQ or DGKB

4. acyl-CoA:1-acyl-sn-glycerol-3-phosphate 2-O-acyltransferase, EC 2.3.1.51
   a 1,2-diacylglycerol-3-phosphate + CoA <-> 1-acyl-sn-glycerol 3-phosphate + acyl-CoA  (intracellular)
   Genes: AGPAT4 or AGPAT2 or LCLAT1 or AGPAT1 or AGPAT3 or MBOAT2 or MBOAT1

5. acyl-CoA:sn-glycerol-3-phosphate 1-O-acyltransferase, EC 2.3.1.15
   CoA + 1-acyl-sn-glycerol 3-phosphate <-> acyl-CoA + sn-glycerol 3-phosphate(2-)  (intracellular)
   Genes: GPAT3 or GPAM or GPAT2 or GPAT4

6. Acyl-CoA:glycerone-phosphate O-acyltransferase, EC 2.3.1.42
   CoA + 1-acylglycerone 3-phosphate <-> acyl-CoA + glycerone phosphate  (intracellular)
   Genes: GNPAT

7. Acyl-CoA:1-acyl-sn-glycero-3-phosphocholine O-acyltransferase, EC 2.3.1.23, 2.3.1.51
   a 1,2-diacyl-sn-glycero-3-phosphocholine + CoA <-> acyl-CoA + 1-acylglycerophosphocholine  (intracellular)
   Genes: LPCAT2 or LPCAT4 or LPCAT3 or LPCAT1

8. Phosphatidylcholine 2-acylhydrolase, EC 3.1.1.4
   H(+) + fatty acid anion + 1-acylglycerophosphocholine <-> H(+) + a 1,2-diacyl-sn-glycero-3-phosphocholine + H2O  (intracellular)
   Genes: LOC100463545 or PLA2G2F or PLA2G2C or PLA2G4F or PLA2G4D or PLA2G4E or PLA2G10 or PLA2G6 or PLA2G1B or PLA2G12A or PLAAT3 or LOC100478212 or PLA2G3 or PLA2G12B or PLA2G4A or PLA2G5

9. R07377, EC 2.7.8.-
   3-sn-phosphatidyl-L-serine + choline <-> a 1,2-diacyl-sn-glycero-3-phosphocholine + L-serine  (intracellular)
   Genes: PTDSS1

10. CDP-choline:1,2-diacyl-sn-glycerol cholinephosphotransferase, EC 2.7.8.2
   H(+) + a 1,2-diacyl-sn-glycero-3-phosphocholine + CMP <-> CDP-choline(1-) + 1,2-diacyl-sn-glycerol  (intracellular)
   Genes: CEPT1 or CHPT1

11. ATP:1,2-diacylglycerol 3-phosphotransferase, EC 2.7.1.107
   H(+) + a 1,2-diacylglycerol-3-phosphate + ADP <-> ATP + 1,2-diacyl-sn-glycerol  (intracellular)
   Genes: DGKD or DGKI or DGKA or DGKZ or DGKG or DGKE or DGKH or DGKQ or DGKB or LPIN1 or LPIN2 or PLPP2 or PLPP1 or LPIN3 or PLPP3

12. CDPethanolamine:1,2-diacylglycerol ethanolaminephosphotransferase, EC 2.7.8.1
   H(+) + CMP + sn-glycero-3-phosphoethanolamine zwitterion <-> CDP-ethanolamine(1-) + 1,2-diacyl-sn-glycerol  (intracellular)
   Genes: SELENOI or CEPT1

13. CTP:1,2-diacyl-sn-glycerol 3-phosphotransferase, EC 2.7.1.174
   H(+) + a 1,2-diacylglycerol-3-phosphate + CDP <-> 1,2-diacyl-sn-glycerol + CTP(3-)  (intracellular)
   Genes: DGKD or DGKI or LPIN1 or LPIN2 or DGKA or DGKZ or DGKG or PLPP2 or PLPP1 or LPIN3 or PLPP3 or DGKE or DGKH or DGKQ or DGKB

14. CTP:choline-phosphate cytidylyltransferase, EC 2.7.7.15
   H(+) + choline phosphate + CTP(3-) <-> H(+) + diphosphate(3-) + CDP-choline(1-)  (intracellular)
   Genes: PCYT1B or PCYT1A

15. CTP:ethanolamine-phosphate cytidylyltransferase, EC 2.7.7.14
   H(+) + diphosphate(3-) + CDP-ethanolamine(1-) <-> H(+) + phosphoethanolamine + CTP(3-)  (intracellular)
   Genes: PCYT2

16. ATP:ethanolamine O-phosphotransferase, EC 2.7.1.82
   H(+) + phosphoethanolamine + ADP <-> ethanolamine + ATP  (intracellular)
   Genes: ETNK1 or ETNK2 or CHKA or CHKB

17. L-1-phosphatidylethanolamine:L-serine phosphatidyltransferase, EC 2.7.8.29
   ethanolamine + 3-sn-phosphatidyl-L-serine <-> sn-glycero-3-phosphoethanolamine zwitterion + L-serine  (intracellular)
   Genes: PTDSS2 or PISD

18. Phosphatidylethanolamine phosphatidohydrolase, EC 3.1.4.4
   H2O + sn-glycero-3-phosphoethanolamine zwitterion <-> a 1,2-diacylglycerol-3-phosphate + ethanolamine  (intracellular)
   Genes: PLD4 or PLD3 or PLD2 or PLD1

19. Phosphatidylcholine phosphatidohydrolase, EC 3.1.4.4
   H(+) + a 1,2-diacylglycerol-3-phosphate + choline <-> a 1,2-diacyl-sn-glycero-3-phosphocholine + H2O  (intracellular)
   Genes: PLD4 or PLD3 or PLD2 or PLD1

20. Phosphatidylcholine 1-acylhydrolase, EC 3.1.1.32
   H(+) + 2-acylglycerophosphocholine + fatty acid anion <-> H(+) + a 1,2-diacyl-sn-glycero-3-phosphocholine + H2O  (intracellular)
   Genes: PLAAT3

21. Phosphatidylcholine:sterol O-acyltransferase, EC 2.3.1.43
   steryl ester + 1-acylglycerophosphocholine <-> a 1,2-diacyl-sn-glycero-3-phosphocholine + Sterol  (intracellular)
   Genes: LCAT

22. S-Adenosyl-L-methionine:phosphatidyl-N-dimethylethanolamine N-methyltransferase, EC 2.1.1.16, 2.1.1.71
   H(+) + a 1,2-diacyl-sn-glycero-3-phosphocholine + S-adenosyl-L-homocysteine <-> S-adenosyl-L-methionine + phosphatidyl-N,N-dimethylethanolamine  (intracellular)
   Genes: PEMT

23. S-Adenosyl-L-methionine:phosphatidyl-N-methylethanolamine N-methyltransferase, EC 2.1.1.16, 2.1.1.71
   H(+) + S-adenosyl-L-homocysteine + phosphatidyl-N,N-dimethylethanolamine <-> S-adenosyl-L-methionine + phosphatidyl-N-methylethanolamine  (intracellular)
   Genes: PEMT

24. S-Adenosyl-L-methionine:phosphatidylethanolamine N-methyltransferase, EC 2.1.1.17
   H(+) + S-adenosyl-L-homocysteine + phosphatidyl-N-methylethanolamine <-> S-adenosyl-L-methionine + sn-glycero-3-phosphoethanolamine zwitterion  (intracellular)
   Genes: PEMT

25. Phosphatidylethanolamine 2-acylhydrolase, EC 3.1.1.4
   H2O + sn-glycero-3-phosphoethanolamine zwitterion <-> H(+) + fatty acid anion + 1-acyl-sn-glycero-3-phosphoethanolamine  (intracellular)
   Genes: LOC100463545 or PLA2G2F or PLA2G2C or PLA2G4F or PLA2G4D or PLA2G4E or PLA2G10 or PLA2G6 or PLA2G1B or PLA2G12A or PLAAT3 or LOC100478212 or PLA2G3 or PLA2G12B or PLA2G4A or PLA2G5

26. Phosphatidylserine 1-acylhydrolase, EC 3.1.1.32
   H2O + 3-sn-phosphatidyl-L-serine <-> 2-acyl-sn-glycero-3-phosphoserine + fatty acid anion  (intracellular)
   Genes: PLAAT3

27. Phosphatidylethanolamine 1-acylhydrolase, EC 3.1.1.32
   H2O + sn-glycero-3-phosphoethanolamine zwitterion <-> H(+) + fatty acid anion + 2-acyl-sn-glycero-3-phosphoethanolamine  (intracellular)
   Genes: PLAAT3

28. 1-Acyl-sn-glycero-3-phosphoethanolamine aldehydohydrolase, EC 3.1.1.5
   H2O + 1-acyl-sn-glycero-3-phosphoethanolamine <-> H(+) + sn-glycero-3-phosphoethanolamine zwitterion + fatty acid anion  (intracellular)
   Genes: PNPLA6 or PNPLA7 or LYPLA1

29. L-2-Lysophosphatidylethanolamine aldehydohydrolase, EC 3.1.1.5
   H2O + 2-acyl-sn-glycero-3-phosphoethanolamine <-> sn-glycero-3-phosphoethanolamine zwitterion + fatty acid anion  (intracellular)
   Genes: PNPLA6 or PNPLA7 or LYPLA2

30. R02744, EC 3.1.1.5
   H2O + 2-acylglycerophosphocholine <-> H(+) + L-alpha-glycerophosphocholine + fatty acid anion  (intracellular)
   Genes: PNPLA6 or PNPLA7 or LYPLA2

31. 1-Acyl-sn-glycero-3-phosphocholine acylhydrolase, EC 3.1.1.4, 3.1.1.5
   H2O + 1-acylglycerophosphocholine <-> L-alpha-glycerophosphocholine + fatty acid anion  (intracellular)
   Genes: PNPLA6 or PNPLA7 or PLA2G15 or LYPLA1

32. Acyl-CoA:1-acyl-sn-glycero-3-phosphoethanolamine O-acyltransferase, EC 2.3.1.23, 2.3.1.51
   CoA + sn-glycero-3-phosphoethanolamine zwitterion <-> acyl-CoA + 1-acyl-sn-glycero-3-phosphoethanolamine  (intracellular)
   Genes: LPCAT4 or LPCAT3 or MBOAT2 or MBOAT1

33. acyl-CoA:1-acyl-sn-glycero-3-phosphoinositol O-acyltransferase, EC 2.3.1.-, 2.3.1.51
   CoA + a 1-phosphatidyl-1D-myo-inositol <-> acyl-CoA + 1-acylglycerophosphoinositol  (intracellular)
   Genes: MBOAT7 or AGPAT4 or LCLAT1 or AGPAT3

34. R09037, EC 2.3.1.-
   CoA + a cardiolipin <-> a monolysocardiolipin + acyl-CoA  (intracellular)
   Genes: LOC100469042 or LCLAT1

35. acyl-CoA:1-acyl-sn-glycero-3-phosphoglycerol O-acyltransferase, EC 2.3.1.-, 2.3.1.51
   CoA + sn-glycerol 3-phosphate(2-) <-> acyl-CoA + 1-acyl-sn-glycero-3-phosphoglycerol  (intracellular)
   Genes: LPCAT2 or LPCAT4 or LCLAT1 or LPGAT1 or LPCAT1

36. acyl-CoA:1-acyl-sn-glycero-3-phosphoserine O-acyltransferase, EC 2.3.1.-, 2.3.1.51
   CoA + 3-sn-phosphatidyl-L-serine <-> 1-acyl-sn-glycero-3-phosphoserine + acyl-CoA  (intracellular)
   Genes: LPCAT4 or LPCAT3 or MBOAT2 or MBOAT1

37. Phsophatidyl-L-serine carboxy-lyase, EC 4.1.1.65
   H(+) + 3-sn-phosphatidyl-L-serine <-> CO(2) + sn-glycero-3-phosphoethanolamine zwitterion  (intracellular)
   Genes: PISD or PTDSS2

38. Phosphoethanolamine phosphohydrolase, EC 3.1.3.75
   ethanolamine + phosphate <-> phosphoethanolamine + H2O  (intracellular)
   Genes: PHOSPHO1

39. sn-Glycerol-3-phosphate:NAD+ 2-oxidoreductase, EC 1.1.1.261, 1.1.1.8, 1.1.1.94
   H(+) + NADH(2-) + glycerone phosphate <-> sn-glycerol 3-phosphate(2-) + NAD(+)  (intracellular)
   Genes: GPD1L or GPD1

40. sn-Glycerol-3-phosphate:(acceptor) 2-oxidoreductase, EC 1.1.5.3, 1.1.99.5
   H(+) + sn-glycerol 3-phosphate(2-) + FAD <-> H(+) + FADH2 + glycerone phosphate  (intracellular)
   Genes: GPD2

41. CDPglycerol phosphoglycerohydrolase, EC 3.6.1.16
   H2O + CDP-glycerol(2-) <-> 2 H(+) + CMP + sn-glycerol 3-phosphate(2-)  (intracellular)
   Genes: ADPRM

42. CDP-diacylglycerol:sn-glycerol-3-phosphate 3-phosphatidyltransferase, EC 2.7.8.5
   H(+) + CMP + 3-(3-sn-phosphatidyl)-sn-glycerol 1-phosphate <-> a CDP-diacylglycerol + sn-glycerol 3-phosphate(2-)  (intracellular)
   Genes: PGS1

43. ATP:choline phosphotransferase, EC 2.7.1.32
   H(+) + choline phosphate + ADP <-> ATP + choline  (intracellular)
   Genes: CHKA or CHKB or PHOSPHO1

44. Acetylcholine aectylhydrolase, EC 3.1.1.7, 3.1.1.8
   H2O + acetylcholine <-> H(+) + acetate + choline  (intracellular)
   Genes: ACHE

45. Acetyl-CoA:choline O-acetyltransferase, EC 2.3.1.6
   CoA + acetylcholine <-> acetyl-CoA(4-) + choline  (intracellular)
   Genes: CHAT

46. Phosphocholine phosphohydrolase, EC 2.7.7.15, 3.1.3.75
   H2O + choline phosphate <-> phosphate + choline  (intracellular)
   Genes: PHOSPHO1 or CHKA or CHKB